reduced_model_S27 (LewisLabUCSD/iCHO3K): METHIONINE AND CYSTEINE METABOLISM
Organism: an organism or community that the file does not name
19 reactions and 24 genes.

1. 3-sulfino-alanine transaminase (irreversible) (3SALATAi), EC 2.6.1.1
   2-oxoglutarate + 3-sulfino-l-alanine => l-glutamate(1-) + 3-sulfinopyruvate  (cytosol)
   Genes: Got1

2. 3-sulfinopyruvate hydrolase (spotaneous reaction) (3SPYRSP), EC 3.13.1
   h2o + 3-sulfinopyruvate => H+ + pyruvate + sulfite  (cytosol)

3. cysteine transaminase (CYSTA), EC 2.6.1.1, 2.6.1.3
   2-oxoglutarate + l-cysteine <=> l-glutamate(1-) + mercaptopyruvate  (cytosol)
   Genes: Got1

4. L-Cysteate:2-oxoglutarate aminotransferase (LCYSTAT), EC 2.6.1.1
   2-oxoglutarate + l-cysteate <=> l-glutamate(1-) + 3-sulfopyruvate  (cytosol)
   Genes: Got1

5. L-sulfolactate dehydrogenase (NAD+) (SLDx), EC 1.1.1.310
   NAD+ + (s)-3-sulfonatolactate(2-) <=> H+ + NADH + 3-sulfopyruvate  (cytosol)
   Genes: Mdh1 or Mdh1b

6. 3-mercaptopyruvate sulfurtransferase (MCPST), EC 2.8.1.2
   mercaptopyruvate + hydrogen cyanide => H+ + pyruvate + thiocyanate  (cytosol)
   Genes: Mpst

7. 3-sulfino-alanine transaminase (irreversible), mitochondrial (3SALATAim), EC 2.6.1.1
   2-oxoglutarate + 3-sulfino-l-alanine => l-glutamate(1-) + 3-sulfinopyruvate  (mitochondrion)
   Genes: Got2

8. 3-sulfinopyruvate hydrolase (spotaneous reaction), mitochondrial (3SPYRSPm), EC 3.13.1
   h2o + 3-sulfinopyruvate => pyruvate + H+ + sulfite  (mitochondrion)

9. 3-Mercaptopyruvate:Cyanide Sulfurtransferase (MERCSULFTm)
   sulfite + 3-mercaptopyruvate => pyruvate + thiosulfate  (mitochondrion)
   Genes: Mpst or Tst

10. cysteine transaminase (mitochondrial) (CYSTAm), EC 2.6.1.1, 2.6.1.3
   2-oxoglutarate + l-cysteine <=> l-glutamate(1-) + 3-mercaptopyruvate  (mitochondrion)
   Genes: Got2

11. DNA (cytosine-5-)-methyltransferase, nucleus (DNAMTn), EC 2.1.1.37
   s-adenosyl-l-methionine + DNA => s-adenosyl-l-homocysteine + dna 5-methylcytosine + H+  (nucleus)
   Genes: Dnmt1 or Trdmt1 or LOC100751727 or Dnmt3a

12. GAUGE-R07364
   o2 + 1,2-dihydroxy-5-(methylthio)pent-1-en-3-one <=> formate + 4-methylthio-2-oxobutanoate  (cytosol)
   Genes: LOC100754671 or Adi1

13. NADPH:CoA-glutathione oxidoreductase EC:1.8.1.9 (r0027), EC 1.8.1.10
   NADP+ + 2 l-cysteine <=> H+ + NADPH + l-cystine  (cytosol)
   Genes: Txnrd1 or Txnrd2

14. L-sulfolactate transport (cytosol to extracellular) (SLDt)
   (s)-3-sulfonatolactate(2-) [cytosol] => (s)-3-sulfonatolactate(2-) [extracellular space]

15. Putrescine:oxygen oxidoreductase (deaminating) (r0281), EC 1.4.3.10, 1.4.3.22, 1.4.3.6
   putrescine + o2 + h2o => hydrogen peroxide + ammonium + 4-aminobutanal  (extracellular space)
   Genes: LOC100771382 or LOC100763954

16. adenosylhomocysteinase (AHC)
   h2o + s-adenosyl-l-homocysteine <=> l-homocysteine + adenosine  (cytosol)
   Genes: Ahcy or Ahcyl1 or Ahcyl2

17. methionine synthase (METS), EC 2.1.1.13
   l-homocysteine + 5-methyltetrahydrofolate => H+ + l-methionine + 5,6,7,8-tetrahydrofolate  (cytosol)
   Genes: Mtr

18. methionine adenosyltransferase (METAT), EC 2.5.1.6
   atp c10h12n5o13p3 + h2o + l-methionine => diphosphate + s-adenosyl-l-methionine + phosphate  (cytosol)
   Genes: Mat1a or (Mat2b and Mat2a)

19. S-Adenosyl-L-Methionine:DNA (Cytosine-5-)-Methyltransferase (HMR_4072)
   s-adenosyl-l-methionine + DNA => H+ + s-adenosyl-l-homocysteine + dna 5-methylcytosine  (cytosol)
   Genes: LOC100751727 or Dnmt3a or Dnmt1 or Dnmt3l

Genes: Got1, Got2, Ahcy, Ahcyl1, Ahcyl2, Dnmt1, Trdmt1, LOC100751727, Dnmt3a, LOC100754671, Adi1, Dnmt3l, Mpst, Tst, Mat1a, Mat2b, Mat2a, Mtr, Txnrd1, Txnrd2, Mdh1, Mdh1b, LOC100771382, LOC100763954